Heme synthesis in Citrobacter freundii str ballerup 7851 39
Subsystem of AGORA2 Citrobacter freundii str ballerup 7851 39, a genome-scale metabolic model of Citrobacter freundii str ballerup 7851 39, version 2.01. It holds 9 reactions and 11 genes.

- Fe2+ + Protoporphyrin → 2 proton + Protoheme in the cytosol. Ferrochelatase, Cytosol, encoded by CFB_RS01220. MetaNetX MNXR70157.
- Farnesyl diphosphate + Water + Protoheme → Heme O + Diphosphate in the cytosol. Heme O synthase (EC 2.5.1.-), encoded by CFB_RS00950. MetaNetX MNXR83103.
- L-Glutamate 1-semialdehyde ⇌ 5-Amino-4-oxopentanoate in the cytosol. glutamate-1-semialdehyde aminotransferase (EC 5.4.3.8), encoded by CFB_RS23260 or WP_019078399.1. MetaNetX MNXR2422.
- 2 5-Amino-4-oxopentanoate → 2 Water + proton + Porphobilinogen in the cytosol. Porphobilinogen Synthase (EC 4.2.1.24), encoded by CFB_RS00610 or WP_019077735.1. Rhea 24067; KEGG R00036; MetaNetX MNXR103095.
- Water + 4 Porphobilinogen → Hydroxymethylbilane + 4 Ammonium in the cytosol. Hydroxymethylbilane Synthase (EC 2.5.1.61, 4.3.1.8), encoded by CFB_RS23740. Rhea 13188; KEGG R00084; MetaNetX MNXR100658.
- Hydroxymethylbilane → Water + Uroporphyrinogen III in the cytosol. Uroporphyrinogen-Iii Synthase (EC 4.2.1.75), encoded by CFB_RS23745 or WP_019078438.1. KEGG R03165; MetaNetX MNXR105139.
- 4 proton + Uroporphyrinogen III → 4 Carbon dioxide + Coproporphyrinogen III in the cytosol. Uroporphyrinogen Decarboxylase (Uroporphyrinogen Iii) (EC 4.1.1.37), encoded by CFB_RS24200. KEGG R03197; MetaNetX MNXR105140.
- Coproporphyrinogen III + 2 proton + O2 → 2 Carbon dioxide + 2 Water + Protoporphyrinogen IX in the cytosol. Coproporphyrinogen Oxidase (O2 Required) (EC 1.3.3.3), encoded by CFB_RS12035. Rhea 18260; KEGG R03220; MetaNetX MNXR96880.
- UroporphyrinogenI + 4 proton → 4 Carbon dioxide + Coproporphyrinogen I in the cytosol. uroporphyrinogen decarboxylase (uroporphyrinogen I) (EC 4.1.1.37), encoded by CFB_RS24200. MetaNetX MNXR5289.